One subsystem of KBase model GCF_000317835.1, a genome-scale metabolic model of Deinococcus peraridilitoris DSM 19664: 16 reactions and 12 genes.
The model file names no subsystems; reactions are grouped by the subsystem or pathway that their identifiers have in BiGG, VMH, KEGG or MetaCyc, so a group may be only a fragment of its pathway.

1. 5,6,7,8-tetrahydrobiopterin:NAD+ oxidoreductase, EC 1.5.1.34, 1.6.99.7
   NADH + H+ + Dihydrobiopterin <=> NAD + Tetrahydrobiopterin  (cytosol)
   Genes: DEIPE_RS15315

2. 5,6,7,8-tetrahydrobiopterin:NADP+ oxidoreductase, EC 1.5.1.34
   NADPH + H+ + Dihydrobiopterin <=> NADP + Tetrahydrobiopterin  (cytosol)
   Genes: DEIPE_RS15315

3. chorismate:L-glutamine aminotransferase, EC 2.6.1.85
   L-Glutamine + Chorismate <=> L-Glutamate + ADC  (cytosol)
   Genes: (DEIPE_RS15935 and DEIPE_RS01850 and DEIPE_RS08545) or DEIPE_RS15935

4. 7,8-dihydropteroate:L-glutamate ligase (ADP-forming), EC 6.3.2.12, 6.3.2.17
   ATP + L-Glutamate + Dihydropteroate => ADP + Phosphate + H+ + Dihydrofolate  (cytosol)
   Genes: DEIPE_RS05445 and DEIPE_RS09015

5. Tetrahydrofolate:L-glutamate gamma-ligase (ADP-forming), EC 6.3.2.17
   ATP + L-Glutamate + Tetrahydrofolate => ADP + Phosphate + H+ + THF-L-glutamate  (cytosol)
   Genes: DEIPE_RS05445 and DEIPE_RS09015

6. 4-amino-4-deoxychorismate pyruvate-lyase, EC 4.1.3.38
   ADC => Pyruvate + H+ + ABEE  (cytosol)
   Genes: DEIPE_RS15930

7. 2-amino-4-hydroxy-6-hydroxymethyl-7,8-dihydropteridine-diphosphate:4-aminobenzoate 2-amino-4-hydroxydihydropteridine-6-methenyltransferase, EC 2.5.1.15
   ABEE + 2-Amino-4-hydroxy-6-hydroxymethyl-7-8-dihydropteridinediphosphate => PPi + H+ + Dihydropteroate  (cytosol)
   Genes: DEIPE_RS14220

8. 2-amino-4-hydroxy-6-hydroxymethyl-7,8-dihydropteridine:4-aminobenzoate 2-amino-4-hydroxydihydropteridine-6-methenyltransferase, EC 2.5.1.15
   ABEE + 6-hydroxymethyl dihydropterin <=> H2O + Dihydropteroate  (cytosol)
   Genes: DEIPE_RS14220

9. GTP 8,9-hydrolase, EC 3.5.4.16
   H2O + GTP => Formamidopyrimidine nucleoside triphosphate  (cytosol)
   Genes: DEIPE_RS04085

10. formamidopyrimidine nucleoside triphosphate amidohydrolase, EC 3.5.4.16
   H2O + Formamidopyrimidine nucleoside triphosphate <=> Formate + H+ + 2,5-Diaminopyrimidine nucleoside triphosphate  (cytosol)
   Genes: DEIPE_RS04085

11. 2,5-Diaminopyrimidine nucleoside triphosphate mutase, EC 3.5.4.16
   2,5-Diaminopyrimidine nucleoside triphosphate <=> 2,5-Diamino-6-(5'-triphosphoryl-3',4'-trihydroxy-2'-oxopentyl)- amino-4-oxopyrimidine  (cytosol)
   Genes: DEIPE_RS04085

12. 2-Amino-4-hydroxy-6-(erythro-1,2,3-trihydroxypropyl) dihydropteridine triphosphate hydrolase, EC 3.5.4.16
   2,5-Diamino-6-(5'-triphosphoryl-3',4'-trihydroxy-2'-oxopentyl)- amino-4-oxopyrimidine => H2O + 7,8-Dihydroneopterin 3'-triphosphate  (cytosol)
   Genes: DEIPE_RS04085

13. Dihydroneopterin triphosphate pyrophosphatase, EC 3.6.1.-, 3.6.1.67
   H2O + 7,8-Dihydroneopterin 3'-triphosphate => PPi + 2 H+ + Dihydroneopterin phosphate  (cytosol)
   Genes: DEIPE_RS14645

14. Dihydroneopterin monophosphate dephosphorylase, EC 3.6.1.-
   H2O + Dihydroneopterin phosphate => Phosphate + Dihydroneopterin  (cytosol)
   Genes: DEIPE_RS14645

15. 2-amino-4-hydroxy-6-(D-erythro-1,2,3-trihydroxypropyl)-7,8-dihydropteridine glycolaldehyde-lyase, EC 4.1.2.25
   Dihydroneopterin <=> Glycolaldehyde + 6-hydroxymethyl dihydropterin  (cytosol)
   Genes: DEIPE_RS14230

16. ATP:2-amino-4-hydroxy-6-hydroxymethyl-7,8-dihydropteridine 6'-pyrophosphotransferase, EC 2.7.6.3
   ATP + 6-hydroxymethyl dihydropterin <=> AMP + H+ + 2-Amino-4-hydroxy-6-hydroxymethyl-7-8-dihydropteridinediphosphate  (cytosol)
   Genes: DEIPE_RS14235

Genes: DEIPE_RS14220, DEIPE_RS14230, DEIPE_RS14645, DEIPE_RS04085, DEIPE_RS14235, DEIPE_RS15315, DEIPE_RS15930, DEIPE_RS15935, DEIPE_RS01850, DEIPE_RS08545, DEIPE_RS05445, DEIPE_RS09015

Subsystem: Folate biosynthesis